# Pentose and glucuronate interconversions - Devosia sp. I507
KEGG pathway dei00040
Organism: Devosia sp. I507 (Prokaryotes > Bacteria > Alphaproteobacteria > Devosia)
The steps and any description are KEGG's general ones. This genome's genes are matched to them by orthology.
Class: Metabolism > Carbohydrate metabolism

Glucuronate degradation, glucuronate => pyruvate + glyceraldehyde-3P (module M00061, complete in this genome):
1. D-Glucuronate <=> D-Fructuronate (R01482, EC 5.3.1.12). Catalysed by glucuronate isomerase: C4375_03455.
2. D-Fructuronate <=> D-Mannonate. D-Mannonate + NAD+ <=> D-Fructuronate + NADH + H+ (R02454, EC 1.1.1.57). Catalysed by fructuronate reductase: C4375_13950.
3. D-Mannonate <=> 2-Dehydro-3-deoxy-D-gluconate. D-Mannonate <=> 2-Dehydro-3-deoxy-D-gluconate + H2O (R05606, EC 4.2.1.8). Catalysed by mannonate dehydratase: uxuA (C4375_12820).
4. 2-Dehydro-3-deoxy-D-gluconate <=> 2-Dehydro-3-deoxy-6-phospho-D-gluconate. ATP + 2-Dehydro-3-deoxy-D-gluconate <=> ADP + 2-Dehydro-3-deoxy-6-phospho-D-gluconate (R01541, EC 2.7.1.45). Catalysed by 2-dehydro-3-deoxygluconokinase: C4375_13945.
5. 2-Dehydro-3-deoxy-6-phospho-D-gluconate <=> Pyruvate + D-Glyceraldehyde 3-phosphate. 2-Dehydro-3-deoxy-6-phospho-D-gluconate <=> D-Glyceraldehyde 3-phosphate + Pyruvate (R05605, EC 4.1.2.14). Catalysed by 2-dehydro-3-deoxyphosphogluconate aldolase / (4S)-4-hydroxy-2-oxoglutarate aldolase: C4375_09825.

Further reactions:
  UDP-glucose <=> UDP-glucuronate. UDP-glucose + H2O + 2 NAD+ <=> UDP-glucuronate + 2 NADH + 2 H+ (R00286, EC 1.1.1.22). Catalysed by UDPglucose 6-dehydrogenase: C4375_05595, C4375_15950.
  Xylitol <=> D-Xylulose. Xylitol + NAD+ <=> D-Xylulose + NADH + H+ (R01896, EC 1.1.1.14). Catalysed by L-iditol 2-dehydrogenase: C4375_04025.
  D-Xylulose <=> D-Xylulose 5-phosphate. ATP + D-Xylulose <=> ADP + D-Xylulose 5-phosphate (R01639, EC 2.7.1.17). Catalysed by xylulokinase: xylB (C4375_07540).
  D-Glucose 1-phosphate => UDP-glucose. UTP + D-Glucose 1-phosphate <=> Diphosphate + UDP-glucose (R00289, EC 2.7.7.9). Catalysed by UTP--glucose-1-phosphate uridylyltransferase: galU (C4375_07705).
  D-Galacturonate <=> D-Tagaturonate (R01983, EC 5.3.1.12). Catalysed by glucuronate isomerase: C4375_03455.
  L-Xylulose <=> L-Lyxose (R01906, EC 5.3.1.-). Catalysed by L-rhamnose isomerase / sugar isomerase: rhaI (C4375_01630).
  D-Xylose => D-Xylonolactone. D-Xylose + NAD+ <=> D-Xylonolactone + NADH + H+ (R01429, EC 1.1.1.175). Catalysed by D-xylose 1-dehydrogenase: C4375_04290.
  D-Xylonate <=> 2-Dehydro-3-deoxy-D-xylonate. D-Xylonate <=> 2-Dehydro-3-deoxy-D-xylonate + H2O (R02429, EC 4.2.1.82). Catalysed by xylonate dehydratase: C4375_18020.
  D-Xylose <=> D-Xylulose (R01432, EC 5.3.1.5). Catalysed by xylose isomerase: C4375_05005, xylA (C4375_07535).
  Xylitol => D-Xylose. Xylitol + Oxygen <=> D-Xylose + Hydrogen peroxide (R07152, EC 1.1.3.41). Catalysed by alditol oxidase: C4375_16190.
  5-Dehydro-4-deoxy-D-glucuronate <=> (4S)-4,6-Dihydroxy-2,5-dioxohexanoate (R04383, EC 5.3.1.17). Catalysed by 4-deoxy-L-threo-5-hexosulose-uronate ketol-isomerase: C4375_00670.
  4-Deoxy-L-threo-hex-4-enopyranuronate <=> 5-Dehydro-4-deoxy-D-glucuronate (R13196, EC 4.2.99.25). Catalysed by unsaturated pyranuronate lyase: C4375_00660, C4375_12800.
  2-Dehydro-3-deoxy-D-gluconate <=> (4S)-4,6-Dihydroxy-2,5-dioxohexanoate. 2-Dehydro-3-deoxy-D-gluconate + NAD+ <=> (4S)-4,6-Dihydroxy-2,5-dioxohexanoate + NADH + H+ (R01542, EC 1.1.1.127). Catalysed by 2-dehydro-3-deoxy-D-gluconate 5-dehydrogenase: kduD (C4375_00665).
  D-Ribulose 5-phosphate <=> D-Xylulose 5-phosphate (R01529, EC 5.1.3.1). Catalysed by ribulose-phosphate 3-epimerase: C4375_15655.
  D-Ribulose <=> D-Ribulose 5-phosphate. ATP + D-Ribulose <=> ADP + D-Ribulose 5-phosphate (R01526, EC 2.7.1.47). Catalysed by D-ribulokinase: C4375_12925.
  L-Arabinose <=> L-Ribulose (R01761, EC 5.3.1.4). Catalysed by L-arabinose isomerase: C4375_00800.

Modules complete in this genome:
  Glucuronate degradation, glucuronate => pyruvate + glyceraldehyde-3P (M00061)
